47246.0 (lanl/friendlyNets): Lysine biosynthesis
Organism: [Clostridium] viride
8 reactions and 8 genes.
The model file names no subsystems; reactions are grouped by the subsystem or pathway that their identifiers have in BiGG, VMH, KEGG or MetaCyc, so a group may be only a fragment of its pathway.

1. LL-2,6-Diaminoheptanedioate 2-epimerase, EC 5.1.1.7
   LL-2,6-Diaminopimelate ⇌ meso-2,6-Diaminopimelate  (cytosol)
   Genes: HIT79301.1

2. UDP-N-acetylmuramoyl-L-alanyl-D-glutamate:(L)-meso-2,6-diaminoheptanedioate gamma-ligase (ADP-forming), EC 6.3.2.13
   UDP-N-acetylmuramoyl-L-alanyl-D-glutamate + ATP + meso-2,6-Diaminopimelate → UDP-N-acetylmuramoyl-L-alanyl-D-gamma-glutamyl-meso-2-6-diaminopimelate + ADP + Phosphate + H+  (cytosol)
   Genes: HIT79102.1

3. UDP-N-acetylmuramoyl-L-alanyl-D-glutamyl-meso-2,6-diaminoheptanedioate:D-alanyl-D-alanine ligase(ADP-forming), EC 6.3.2.10, 6.3.2.15
   ATP + Ala-Ala + UDP-N-acetylmuramoyl-L-alanyl-D-gamma-glutamyl-meso-2-6-diaminopimelate → ADP + Phosphate + H+ + UDP-N-acetylmuramoyl-L-alanyl-D-glutamyl-6-carboxy-L-lysyl-D-alanyl- D-alanine  (cytosol)
   Genes: HIT80607.1 or HIT79101.1

4. meso-2,6-diaminoheptanedioate:NADP+ oxidoreductase (deaminating), EC 1.4.1.16
   H2O + NADP + meso-2,6-Diaminopimelate ⇌ L-2-Amino-6-oxopimelate + NADPH + NH3 + H+  (cytosol)
   Genes: HIT79237.1

5. rxn03012, EC 3.5.99.-
   L-2-Amino-6-oxopimelate → H2O + H+ + tetrahydrodipicolinate  (cytosol)

6. meso-2,6-diaminoheptanedioate carboxy-lyase (L-lysine-forming), EC 4.1.1.20
   H+ + meso-2,6-Diaminopimelate → CO2 + L-Lysine  (cytosol)
   Genes: HIT80404.1

7. LL-2,6-diaminoheptanedioate:2-oxoglutarate aminotransferase, EC 2.6.1.83
   2-Oxoglutarate + LL-2,6-Diaminopimelate → tetrahydrodipicolinate + H2O + L-Glutamate + H+  (cytosol)
   Genes: HIT79299.1

8. L-aspartate-4-semialdehyde hydro-lyase [adding pyruvate and cyclizing; (2S,4S)-4-hydroxy-2,3,4,5-tetrahydrodipicolinate-forming], EC 4.3.3.7
   Pyruvate + L-Aspartate4-semialdehyde ⇌ (2S,4S)-4-Hydroxy-2,3,4,5-tetrahydrodipicolinate + H2O + H+  (cytosol)
   Genes: HIT79463.1